A KEGG organism pathway
Organism: Escherichia coli NA114 (UPEC) (Prokaryotes > Bacteria > Enterobacteria > Escherichia)
Projected from a reference pathway through KEGG orthologs, so not all of it need apply to this organism.

## Reactions
* O-1-Alk-1-enyl-2-acyl-sn-glycero-3-phosphoethanolamine => 1-(1-Alkenyl)-sn-glycero-3-phosphoethanolamine. O-1-Alk-1-enyl-2-acyl-sn-glycero-3-phosphoethanolamine + H2O <=> 1-(1-Alkenyl)-sn-glycero-3-phosphoethanolamine + Carboxylate (R07379, EC 3.1.1.4). Catalysed by phospholipase A1/A2: pldA (ECNA114_4112).
* 1-Radyl-2-acyl-sn-glycero-3-phosphocholine => 1-Organyl-2-lyso-sn-glycero-3-phosphocholine. 1-Radyl-2-acyl-sn-glycero-3-phosphocholine + H2O <=> 1-Organyl-2-lyso-sn-glycero-3-phosphocholine + Carboxylate (R07387, EC 3.1.1.4). Catalysed by phospholipase A1/A2: pldA.

The pathway described above: Ether lipid metabolism - Escherichia coli NA114 (UPEC)
KEGG pathway ena00565
Class: Metabolism > Lipid metabolism
